Phenylalanine, tyrosine and tryptophan biosynthesis in an organism or community that the file does not name
Subsystem of bin94.mdl (vicru93/Community-scale-metabolic-modelling-in-AD), a genome-scale metabolic model of an organism or community that the file does not name. It holds 13 reactions and 21 genes.
The model file names no subsystems; reactions are grouped by the subsystem or pathway that their identifiers have in BiGG, VMH, KEGG or MetaCyc, so a group may be only a fragment of its pathway.

1. Chorismate pyruvate-lyase (amino-accepting) (rxn00727_c0), EC 4.1.3.27
   L-Glutamine + Chorismate → Pyruvate + L-Glutamate + H+ + Anthranilate  (cytosol)
   Genes: bin94.fa_assembly.RAST.CDS.1258 and bin94.fa_assembly.RAST.CDS.1257_mRNA and bin94.fa_assembly.RAST.CDS.1257

2. N-(5-Phospho-D-ribosyl)anthranilate:pyrophosphate phosphoribosyl-transferase (rxn00791_c0), EC 2.4.2.18
   Anthranilate + PRPP → PPi + H+ + N-5-phosphoribosyl-anthranilate  (cytosol)
   Genes: bin94.fa_assembly.RAST.CDS.1259_mRNA and bin94.fa_assembly.RAST.CDS.1259

3. N-(5-Phospho-beta-D-ribosyl)anthranilate ketol-isomerase (rxn02508_c0), EC 5.3.1.24
   N-5-phosphoribosyl-anthranilate ⇌ 1-(2-carboxyphenylamino)-1-deoxyribulose 5-phosphate  (cytosol)
   Genes: bin94.fa_assembly.RAST.CDS.1261 and bin94.fa_assembly.RAST.CDS.1261_mRNA

4. 1-(2-Carboxyphenylamino)-1-deoxy-D-ribulose-5-phosphate carboxy-lyase(cyclizing) (rxn02507_c0), EC 4.1.1.48
   H+ + 1-(2-carboxyphenylamino)-1-deoxyribulose 5-phosphate → H2O + CO2 + Indoleglycerol phosphate  (cytosol)
   Genes: bin94.fa_assembly.RAST.CDS.1260_mRNA and bin94.fa_assembly.RAST.CDS.1260

5. (1S,2R)-1-C-(indol-3-yl)glycerol 3-phosphate D-glyceraldehyde-3-phosphate-lyase (rxn01682_c0), EC 4.1.2.8, 4.2.1.20
   Indoleglycerol phosphate ⇌ Glyceraldehyde3-phosphate + indol  (cytosol)
   Genes: bin94.fa_assembly.RAST.CDS.1467_mRNA and bin94.fa_assembly.RAST.CDS.1467

6. L-serine hydro-lyase (adding indole; L-tryptophan-forming) (rxn00474_c0), EC 4.2.1.122, 4.2.1.20
   L-Serine + indol → H2O + L-Tryptophan  (cytosol)
   Genes: bin94.fa_assembly.RAST.CDS.1467_mRNA and bin94.fa_assembly.RAST.CDS.1467

7. Chorismate pyruvatemutase (rxn01256_c0), EC 5.4.99.5
   Chorismate → Prephenate  (cytosol)
   Genes: (bin94.fa_assembly.RAST.CDS.757_mRNA and bin94.fa_assembly.RAST.CDS.757) or (bin94.fa_assembly.RAST.CDS.1182_mRNA and bin94.fa_assembly.RAST.CDS.1182)

8. Prephenate:NAD+ oxidoreductase(decarboxylating) (rxn01268_c0), EC 1.3.1.12
   NAD + Prephenate → NADH + CO2 + p-hydroxyphenylpyruvate  (cytosol)
   Genes: bin94.fa_assembly.RAST.CDS.1185_mRNA and bin94.fa_assembly.RAST.CDS.1185

9. prephenate hydro-lyase (decarboxylating; phenylpyruvate-forming) (rxn01000_c0), EC 4.2.1.51, 4.2.1.91
   H+ + Prephenate → H2O + CO2 + Phenylpyruvate  (cytosol)
   Genes: bin94.fa_assembly.RAST.CDS.757_mRNA and bin94.fa_assembly.RAST.CDS.757

10. Shikimate:NADP+ 3-oxidoreductase (rxn01740_c0), EC 1.1.1.282, 1.1.1.25
   NADP + Shikimate ⇌ NADPH + H+ + 3-Dehydroshikimate  (cytosol)
   Genes: bin94.fa_assembly.RAST.CDS.1186_mRNA and bin94.fa_assembly.RAST.CDS.1186

11. chorismate pyruvate-lyase (amino-accepting; anthranilate-forming) (rxn00726_c0), EC 4.1.3.27
   NH3 + Chorismate → H2O + Pyruvate + H+ + Anthranilate  (cytosol)
   Genes: bin94.fa_assembly.RAST.CDS.1258 and bin94.fa_assembly.RAST.CDS.1257_mRNA and bin94.fa_assembly.RAST.CDS.1257

12. Phosphoenolpyruvate:3-phosphoshikimate 5-O-(1-carboxyvinyl)-transferase (rxn02476_c0), EC 2.5.1.19
   Phosphoenolpyruvate + 3-phosphoshikimate ⇌ Phosphate + 5-O--1-Carboxyvinyl-3-phosphoshikimate  (cytosol)
   Genes: bin94.fa_assembly.RAST.CDS.1185_mRNA and bin94.fa_assembly.RAST.CDS.1185

13. Phosphoenolpyruvate:D-erythrose-4-phosphate C-(1-carboxyvinyl)transferase (phosphate hydrolysing, 2-carboxy-2-oxoethyl-forming) (rxn01332_c0), EC 4.1.2.15, 2.5.1.54
   H2O + Phosphoenolpyruvate + D-Erythrose4-phosphate → Phosphate + DAHP  (cytosol)
   Genes: bin94.fa_assembly.RAST.CDS.1183_mRNA and bin94.fa_assembly.RAST.CDS.1183